. (ModelSEED/MicrobiomeNotebooks): Peptidoglycan biosynthesis
Organism: Mitsuokella multacida DSM 20544
6 reactions and 4 genes.
The model file names no subsystems; reactions are grouped by the subsystem or pathway that their identifiers have in BiGG, VMH, KEGG or MetaCyc, so a group may be only a fragment of its pathway.

reaction | equation | compartment | EC | gene rule | PMID
UDP-N-acetylmuramoyl-L-alanyl-D-glutamyl-L-lysine:alanyl-D-alanine | ATP + Ala-Ala + UDP-N-acetylmuramoyl-L-alanyl-gamma-D-glutamyl-L-lysine -> ADP + Phosphate + H+ + UDPMurAc(oyl-L-Ala-D-gamma-Glu-L-Lys-D-Ala-D-Ala) | cytosol | 6.3.2.10 | JACGKO_02665 | -
UDPMurAc(oyl-L-Ala-D-gamma-Glu-L-Lys-D-Ala-D-Ala):undecaprenyl-phosphate phospho-N-acetylmuramoyl-pentapeptide-transferase | Undecaprenylphosphate + UDPMurAc(oyl-L-Ala-D-gamma-Glu-L-Lys-D-Ala-D-Ala) <-> UMP + MurAc(oyl-L-Ala-D-gamma-Glu-L-Lys-D-Ala-D-Ala)-diphospho- undecaprenol | cytosol | 2.7.8.13 | JACGKO_02670 | -
UDP-N-acetylmuramoyl-L-alanyl-gamma-D-glutamyl-meso-2,6-diaminopimeloyl-D-alanyl-D-alanine:undecaprenyl-phosphate phospho-N-acetylmuramoyl-pentapeptide-transferase | Undecaprenylphosphate + UDP-N-acetylmuramoyl-L-alanyl-D-glutamyl-6-carboxy-L-lysyl-D-alanyl- D-alanine <-> UMP + Undecaprenyl-diphospho-N-acetylmuramoyl-L-alanyl-D-glutamyl-meso-2-6-diaminopimeloyl-D-alanyl-D-alanine | cytosol | 2.7.8.13 | JACGKO_02670 | -
UDP-N-acetyl-D-glucosamine:undecaprenyl-diphospho-N-acetylmuramoyl-L-alanyl-gamma-D-glutamyl-meso-2,6-diaminopimeloyl-D-alanyl-D-alanine 4-beta-N-acetylglucosaminlytransferase | UDP-N-acetylglucosamine + Undecaprenyl-diphospho-N-acetylmuramoyl-L-alanyl-D-glutamyl-meso-2-6-diaminopimeloyl-D-alanyl-D-alanine <-> UDP + Undecaprenyl-diphospho-N-acetylmuramoyl--N-acetylglucosamine-L-ala-D-glu-meso-2-6-diaminopimeloyl-D-ala-D-ala | cytosol | 2.4.1.227 | JACGKO_02680 | -
UDP-N-acetyl-D-glucosamine:N-acetyl-alpha-D-muramyl(oyl-L-Ala-gamma-D-Glu-L-Lys-D-Ala-D-Ala)-diphosphoundecaprenol 4-beta-N-acetylglucosaminlytransferase | UDP-N-acetylglucosamine + MurAc(oyl-L-Ala-D-gamma-Glu-L-Lys-D-Ala-D-Ala)-diphospho- undecaprenol <-> UDP + Undecaprenyl-diphospho-N-acetylmuramoyl-(N-acetylglucosamine)-L-alanyl-gamma-D-glutamyl-L-lysyl-D-alanyl-D-alanine | cytosol | 2.4.1.227 | JACGKO_02680 | -
Undecaprenyl-diphosphate phosphohydrolase | H2O + Bactoprenyl diphosphate -> Phosphate + 2 H+ + Undecaprenylphosphate | cytosol | 3.6.1.27 | JACGKO_07765 | -